AGORA 1.03 Eubacterium rectale M104/1: Glycerophospholipid metabolism (part 2 of 2)
Organism: Eubacterium rectale M104/1
181 reactions and 24 genes.

93. anteisoheptadecanoyl-CDPdiacylglycerolsn-glycerol-3-phosphate 3-phosphatidyltransferase
   CDP-1,2-dianteisoheptadecanoylglycerol (14-methyl-hexadecanoyl, anteiso-C17) + Glycerol 3-phosphate → CMP + H+ + Phosphatidylglycerophosphate (14-methyl-hexadecanoyl, anteiso-C17)  (cytosol)
   Genes: 657317.3.peg.1239 or 657317.3.peg.1448 or 657317.3.peg.3363

94. anteisoheptadecanoyl-Phosphatidylglycerophosphate phosphohydrolase
   H2O + Phosphatidylglycerophosphate (14-methyl-hexadecanoyl, anteiso-C17) → Phosphatidylglycerol (14-methyl-hexadecanoyl, anteiso-C17) + phosphate  (cytosol)
   Genes: 657317.3.peg.1360

95. anteisoheptadecanoyl-CDPdiacylglycerol-serine O-phosphatidyltransferase
   CDP-1,2-dianteisoheptadecanoylglycerol (14-methyl-hexadecanoyl, anteiso-C17) + L-serine → CMP + H+ + Phosphatidylserine (14-methyl-hexadecanoyl, anteiso-C17)  (cytosol)
   Genes: 657317.3.peg.1499

96. anteisoheptadecanoyl-phosphatidylserine decarboxylase
   H+ + Phosphatidylserine (14-methyl-hexadecanoyl, anteiso-C17) → CO2 + Phosphatidylethanolamine (14-methyl-hexadecanoyl, anteiso-C17)  (cytosol)
   Genes: 657317.3.peg.1497 and 657317.3.peg.1498

97. isotetradecanoyl-glycerol-3-phosphate O-acyltransferase
   Glycerol 3-phosphate + H+ + fa1coa,Iso-C14:0 CoA Isotetradecanoyl-CoA → 1-isotetradecanoyl-sn-glycerol 3-phosphate (12-methyl-tridecanoyl, iso-C14) + CoA  (cytosol)
   Genes: (657317.3.peg.2258 and 657317.3.peg.309) or (657317.3.peg.2258 and 657317.3.peg.470)

98. isotetradecanoyl-1-acylglycerol-3-phosphate O-acyltransferase
   1-isotetradecanoyl-sn-glycerol 3-phosphate (12-methyl-tridecanoyl, iso-C14) + fa1coa,Iso-C14:0 CoA Isotetradecanoyl-CoA → CoA + H+ + 1,2-diisotetradecanoyl-sn-glycerol 3-phosphate (12-methyl-tridecanoyl, iso-C14)  (cytosol)
   Genes: 657317.3.peg.3128 or 657317.3.peg.3336

99. isotetradecanoyl-phosphatidate cytidylyltransferase
   CTP + H+ + 1,2-diisotetradecanoyl-sn-glycerol 3-phosphate (12-methyl-tridecanoyl, iso-C14) → CDP-1,2-diisotetradecanoylglycerol (12-methyl-tridecanoyl, iso-C14) + Diphosphate  (cytosol)
   Genes: 657317.3.peg.55

100. isotetradecanoyl-CDPdiacylglycerolsn-glycerol-3-phosphate 3-phosphatidyltransferase
   CDP-1,2-diisotetradecanoylglycerol (12-methyl-tridecanoyl, iso-C14) + Glycerol 3-phosphate → CMP + H+ + Phosphatidylglycerophosphate (12-methyltridecanoyl, iso-C14)  (cytosol)
   Genes: 657317.3.peg.1239 or 657317.3.peg.1448 or 657317.3.peg.3363

101. isotetradecanoyl-Phosphatidylglycerophosphate phosphohydrolase
   H2O + Phosphatidylglycerophosphate (12-methyltridecanoyl, iso-C14) → Phosphatidylglycerol (12-methyltridecanoyl, iso-C14) + phosphate  (cytosol)
   Genes: 657317.3.peg.1360

102. isotetradecanoyl-CDPdiacylglycerol-serine O-phosphatidyltransferase
   CDP-1,2-diisotetradecanoylglycerol (12-methyl-tridecanoyl, iso-C14) + L-serine → CMP + H+ + Phosphatidylserine (12-methyl-tridecanoyl, iso-C14)  (cytosol)
   Genes: 657317.3.peg.1499

103. isotetradecanoyl-phosphatidylserine decarboxylase
   H+ + Phosphatidylserine (12-methyl-tridecanoyl, iso-C14) → CO2 + Phosphatidylethanolamine (12-methyl-tridecanoyl, iso-C14)  (cytosol)
   Genes: 657317.3.peg.1497 and 657317.3.peg.1498

104. isopentadecanoyl-glycerol-3-phosphate O-acyltransferase
   Glycerol 3-phosphate + H+ + fa3coa,Iso-C15:0 CoA Isopentadecanoyl-CoA → 1-isopentadecanoyl-sn-glycerol 3-phosphate (13-methyl-tetradecanoyl, iso-C15) + CoA  (cytosol)
   Genes: (657317.3.peg.2258 and 657317.3.peg.309) or (657317.3.peg.2258 and 657317.3.peg.470)

105. isopentadecanoyl-1-acylglycerol-3-phosphate O-acyltransferase
   1-isopentadecanoyl-sn-glycerol 3-phosphate (13-methyl-tetradecanoyl, iso-C15) + fa3coa,Iso-C15:0 CoA Isopentadecanoyl-CoA → CoA + H+ + 1,2-diisopentadecanoyl-sn-glycerol 3-phosphate (13-methyl-tetradecanoyl, iso-C15)  (cytosol)
   Genes: 657317.3.peg.3128 or 657317.3.peg.3336

106. isopentadecanoyl-phosphatidate cytidylyltransferase
   CTP + H+ + 1,2-diisopentadecanoyl-sn-glycerol 3-phosphate (13-methyl-tetradecanoyl, iso-C15) → CDP-1,2-diisopentadecanoylglycerol (13-methyl-tetradecanoyl, iso-C15) + Diphosphate  (cytosol)
   Genes: 657317.3.peg.55

107. isopentadecanoyl-CDPdiacylglycerolsn-glycerol-3-phosphate 3-phosphatidyltransferase
   CDP-1,2-diisopentadecanoylglycerol (13-methyl-tetradecanoyl, iso-C15) + Glycerol 3-phosphate → CMP + H+ + Phosphatidylglycerophosphate (13-methyltetradecanoyl, iso-C15)  (cytosol)
   Genes: 657317.3.peg.1239 or 657317.3.peg.1448 or 657317.3.peg.3363

108. isopentadecanoyl-Phosphatidylglycerophosphate phosphohydrolase
   H2O + Phosphatidylglycerophosphate (13-methyltetradecanoyl, iso-C15) → Phosphatidylglycerol (13-methyltetradecanoyl, iso-C15) + phosphate  (cytosol)
   Genes: 657317.3.peg.1360

109. isopentadecanoyl-CDPdiacylglycerol-serine O-phosphatidyltransferase
   CDP-1,2-diisopentadecanoylglycerol (13-methyl-tetradecanoyl, iso-C15) + L-serine → CMP + H+ + Phosphatidylserine (13-methyl-tetradecanoyl, iso-C15)  (cytosol)
   Genes: 657317.3.peg.1499

110. isopentadecanoyl-phosphatidylserine decarboxylase
   H+ + Phosphatidylserine (13-methyl-tetradecanoyl, iso-C15) → CO2 + Phosphatidylethanolamine (13-methyl-tetradecanoyl, iso-C15)  (cytosol)
   Genes: 657317.3.peg.1497 and 657317.3.peg.1498

111. isohexadecanoyl-glycerol-3-phosphate O-acyltransferase
   Glycerol 3-phosphate + H+ + fa6coa,Iso-C16:0 CoA Isohexadecanoyl-CoA → 1-isohexadecanoyl-sn-glycerol 3-phosphate (14-methyl-pentadecanoyl, iso-C16) + CoA  (cytosol)
   Genes: (657317.3.peg.2258 and 657317.3.peg.309) or (657317.3.peg.2258 and 657317.3.peg.470)

112. isohexadecanoyl-1-acylglycerol-3-phosphate O-acyltransferase
   1-isohexadecanoyl-sn-glycerol 3-phosphate (14-methyl-pentadecanoyl, iso-C16) + fa6coa,Iso-C16:0 CoA Isohexadecanoyl-CoA → CoA + H+ + 1,2-diisohexadecanoyl-sn-glycerol 3-phosphate (14-methyl-pentadecanoyl, iso-C16)  (cytosol)
   Genes: 657317.3.peg.3128 or 657317.3.peg.3336

113. isohexadecanoyl-phosphatidate cytidylyltransferase
   CTP + H+ + 1,2-diisohexadecanoyl-sn-glycerol 3-phosphate (14-methyl-pentadecanoyl, iso-C16) → CDP-1,2-diisohexadecanoylglycerol (14-methyl-pentadecanoyl, iso-C16) + Diphosphate  (cytosol)
   Genes: 657317.3.peg.55

114. isohexadecanoyl-CDPdiacylglycerolsn-glycerol-3-phosphate 3-phosphatidyltransferase
   CDP-1,2-diisohexadecanoylglycerol (14-methyl-pentadecanoyl, iso-C16) + Glycerol 3-phosphate → CMP + H+ + Phosphatidylglycerophosphate (14-methylpentadecanoyl, iso-C16)  (cytosol)
   Genes: 657317.3.peg.1239 or 657317.3.peg.1448 or 657317.3.peg.3363

115. isohexadecanoyl-Phosphatidylglycerophosphate phosphohydrolase
   H2O + Phosphatidylglycerophosphate (14-methylpentadecanoyl, iso-C16) → Phosphatidylglycerol (14-methylpentadecanoyl, iso-C16) + phosphate  (cytosol)
   Genes: 657317.3.peg.1360

116. isohexadecanoyl-CDPdiacylglycerol-serine O-phosphatidyltransferase
   CDP-1,2-diisohexadecanoylglycerol (14-methyl-pentadecanoyl, iso-C16) + L-serine → CMP + H+ + Phosphatidylserine (14-methyl-pentadecanoyl, iso-C16)  (cytosol)
   Genes: 657317.3.peg.1499

117. isohexadecanoyl-phosphatidylserine decarboxylase
   H+ + Phosphatidylserine (14-methyl-pentadecanoyl, iso-C16) → CO2 + Phosphatidylethanolamine (14-methyl-pentadecanoyl, iso-C16)  (cytosol)
   Genes: 657317.3.peg.1497 and 657317.3.peg.1498

118. isoheptadecanoyl-glycerol-3-phosphate O-acyltransferase
   Glycerol 3-phosphate + fa11coa, Iso-C17:0 CoA Isoheptadecanoyl-CoA → 1-isoheptadecanoyl-sn-glycerol 3-phosphate (15-methyl-hexadecanoyl, iso-C17) + CoA  (cytosol)
   Genes: (657317.3.peg.2258 and 657317.3.peg.309) or (657317.3.peg.2258 and 657317.3.peg.470)

119. isoheptadecanoyl-1-acylglycerol-3-phosphate O-acyltransferase
   1-isoheptadecanoyl-sn-glycerol 3-phosphate (15-methyl-hexadecanoyl, iso-C17) + fa11coa, Iso-C17:0 CoA Isoheptadecanoyl-CoA → CoA + 1,2-diisoheptadecanoyl-sn-glycerol 3-phosphate (15-methyl-hexadecanoyl, iso-C17)  (cytosol)
   Genes: 657317.3.peg.3128 or 657317.3.peg.3336

120. isoheptadecanoyl-phosphatidate cytidylyltransferase
   CTP + H+ + 1,2-diisoheptadecanoyl-sn-glycerol 3-phosphate (15-methyl-hexadecanoyl, iso-C17) → CDP-1,2-diisoheptadecanoylglycerol (15-methyl-hexadecanoyl, iso-C17) + Diphosphate  (cytosol)
   Genes: 657317.3.peg.55

121. isoheptadecanoyl-CDPdiacylglycerolsn-glycerol-3-phosphate 3-phosphatidyltransferase
   CDP-1,2-diisoheptadecanoylglycerol (15-methyl-hexadecanoyl, iso-C17) + Glycerol 3-phosphate → CMP + H+ + Phosphatidylglycerophosphate (15-methyl-hexadecanoyl, iso-C17)  (cytosol)
   Genes: 657317.3.peg.1239 or 657317.3.peg.1448 or 657317.3.peg.3363

122. isoheptadecanoyl-Phosphatidylglycerophosphate phosphohydrolase
   H2O + Phosphatidylglycerophosphate (15-methyl-hexadecanoyl, iso-C17) → Phosphatidylglycerol (15-methyl-hexadecanoyl, iso-C17) + phosphate  (cytosol)
   Genes: 657317.3.peg.1360

123. isoheptadecanoyl-CDPdiacylglycerol-serine O-phosphatidyltransferase
   CDP-1,2-diisoheptadecanoylglycerol (15-methyl-hexadecanoyl, iso-C17) + L-serine → CMP + H+ + Phosphatidylserine (15-methyl-hexadecanoyl, iso-C17)  (cytosol)
   Genes: 657317.3.peg.1499

124. isoheptadecanoyl-phosphatidylserine decarboxylase
   H+ + Phosphatidylserine (15-methyl-hexadecanoyl, iso-C17) → CO2 + Phosphatidylethanolamine (15-methyl-hexadecanoyl, iso-C17)  (cytosol)
   Genes: 657317.3.peg.1497 and 657317.3.peg.1498

125. Glycerol-3-Phosphate Dehydrogenase (NAD), EC 1.1.1.8, 1.1.1.94
   Glycerol 3-phosphate + NAD+ ⇌ Dihydroxyacetone phosphate + H+ + NADH  (cytosol)
   Genes: 657317.3.peg.310

126. glycerol-3-phosphate dehydrogenase (NADP), EC 1.1.1.94
   Glycerol 3-phosphate + NADP+ ⇌ Dihydroxyacetone phosphate + H+ + NADPH  (cytosol)
   Genes: 657317.3.peg.310

127. Phosphatidylserine syntase (n-C14:0)
   CDP-1,2-ditetradecanoylglycerol + L-serine → CMP + H+ + phosphatidylserine (ditetradecanoyl, n-C14:0)  (cytosol)
   Genes: 657317.3.peg.1499

128. Phosphatidylserine decarboxylase (n-C14:0)
   H+ + phosphatidylserine (ditetradecanoyl, n-C14:0) → CO2 + phosphatidylethanolamine (ditetradecanoyl, n-C14:0)  (cytosol)
   Genes: 657317.3.peg.1497 and 657317.3.peg.1498

129. anteisopentadecanoyl-UDP-glucosyltransferase (monoglucosyl)
   1,2-Dianteisopentadecanoyl-sn-glycerol + UDPglucose ⇌ H+ + Monoglucosyl-1,2 dianteisopentadecanoylglycerol + UDP  (cytosol)
   Genes: 657317.3.peg.471

130. anteisopentadecanoyl-UDP-glucosyltransferase (diglucosyl)
   Monoglucosyl-1,2 dianteisopentadecanoylglycerol + UDPglucose ⇌ Diglucosyl-1,2 dianteisopentadecanoylglycerol + H+ + UDP  (cytosol)
   Genes: 657317.3.peg.471

131. diacylglycerol kinase (n-C12:0)
   1,2-Diacyl-sn-glycerol (didodecanoyl, n-C12:0) + ATP → ADP + H+ + 1,2-didodecanoyl-sn-glycerol 3-phosphate  (cytosol)
   Genes: 657317.3.peg.3047

132. diacylglycerol kinase (n-C14:0)
   1,2-Diacyl-sn-glycerol (ditetradecanoyl, n-C14:0) + ATP → ADP + H+ + 1,2-ditetradecanoyl-sn-glycerol 3-phosphate  (cytosol)
   Genes: 657317.3.peg.3047

133. diacylglycerol kinase (n-C14:1)
   1,2-Diacyl-sn-glycerol (ditetradec-7-enoyl, n-C14:1) + ATP → ADP + H+ + 1,2-ditetradec-7-enoyl-sn-glycerol 3-phosphate  (cytosol)
   Genes: 657317.3.peg.3047

134. diacylglycerol kinase (n-C16:0), EC 2.7.1.107
   1,2-Diacyl-sn-glycerol (dihexadecanoyl, n-C16:0) + ATP → ADP + H+ + 1,2-dihexadecanoyl-sn-glycerol 3-phosphate  (cytosol)
   Genes: 657317.3.peg.3047

135. diacylglycerol kinase (n-C16:1)
   1,2-Diacyl-sn-glycerol (dihexadec-9-enoyl, n-C16:1) + ATP → ADP + H+ + 1,2-dihexadec-9-enoyl-sn-glycerol 3-phosphate  (cytosol)
   Genes: 657317.3.peg.3047

136. diacylglycerol kinase (n-C18:0)
   1,2-Diacyl-sn-glycerol (dioctadecanoyl, n-C18:0) + ATP → ADP + H+ + 1,2-dioctadecanoyl-sn-glycerol 3-phosphate  (cytosol)
   Genes: 657317.3.peg.3047

137. diacylglycerol kinase (n-C18:1)
   1,2-Diacyl-sn-glycerol (dioctadec-11-enoyl, n-C18:1) + ATP → ADP + H+ + 1,2-dioctadec-11-enoyl-sn-glycerol 3-phosphate  (cytosol)
   Genes: 657317.3.peg.3047

138. Glycerophosphodiester Phosphodiesterase (Glycerophosphocholine), EC 3.1.4.2, 3.1.4.46
   sn-Glycero-3-phosphocholine + H2O → Choline + Glycerol 3-phosphate + H+  (cytosol)
   Genes: 657317.3.peg.3262

139. anteisoheptadecanoyl-Diacylglycerol kinase
   1,2-Dianteisoheptadecanoyl-sn-glycerol + ATP → ADP + H+ + 1,2-dianteisoheptadecanoyl-sn-glycerol 3-phosphate (14-methyl-hexadecanoyl, anteiso-C17)  (cytosol)
   Genes: 657317.3.peg.3047

140. anteisopentadecanoyl-Diacylglycerol kinase
   1,2-Dianteisopentadecanoyl-sn-glycerol + ATP → ADP + H+ + 1,2-dianteisopentadecanoyl-sn-glycerol 3-phosphate (12-methyl-tetradecanoyl, anteiso-C15)  (cytosol)
   Genes: 657317.3.peg.3047

141. isoheptadecanoyl-Diacylglycerol kinase
   1,2-Diisoheptadecanoyl-sn-glycerol + ATP → ADP + H+ + 1,2-diisoheptadecanoyl-sn-glycerol 3-phosphate (15-methyl-hexadecanoyl, iso-C17)  (cytosol)
   Genes: 657317.3.peg.3047

142. isohexadecanoyl-Diacylglycerol kinase
   1,2-Diisohexadecanoyl-sn-glycerol + ATP → ADP + H+ + 1,2-diisohexadecanoyl-sn-glycerol 3-phosphate (14-methyl-pentadecanoyl, iso-C16)  (cytosol)
   Genes: 657317.3.peg.3047

143. isopentadecanoyl-Diacylglycerol kinase
   1,2-Diisopentadecanoyl-sn-glycerol + ATP → ADP + H+ + 1,2-diisopentadecanoyl-sn-glycerol 3-phosphate (13-methyl-tetradecanoyl, iso-C15)  (cytosol)
   Genes: 657317.3.peg.3047

144. isotetradecanoyl-Diacylglycerol kinase
   1,2-Diisotetradecanoyl-sn-glycerol + ATP → ADP + H+ + 1,2-diisotetradecanoyl-sn-glycerol 3-phosphate (12-methyl-tridecanoyl, iso-C14)  (cytosol)
   Genes: 657317.3.peg.3047

145. Lysophospholipase L1 (2-acylglycerophosphoethanolamine, n-C12:0)
   1-Acyl-sn-glycero-3-phosphoethanolamine (n-C12:0) + H2O → laurate + sn-Glycero-3-phosphoethanolamine + H+  (cytosol)
   Genes: 657317.3.peg.1595

146. Glycerophosphodiester phosphodiesterase (Glycerophosphoethanolamine), EC 3.1.4.2, 3.1.4.46
   sn-Glycero-3-phosphoethanolamine + H2O → Ethanolamine + Glycerol 3-phosphate + H+  (cytosol)
   Genes: 657317.3.peg.3262

147. Lysophospholipase L1 (2-acylglycerophosphoethanolamine, n-C14:0)
   1-Acyl-sn-glycero-3-phosphoethanolamine (n-C14:0) + H2O → sn-Glycero-3-phosphoethanolamine + H+ + tetradecanoate (n-C14:0)  (cytosol)
   Genes: 657317.3.peg.1595

148. Lysophospholipase L1 (2-acylglycerophosphoethanolamine, n-C14:1)
   1-Acyl-sn-glycero-3-phosphoethanolamine (n-C14:1) + H2O → sn-Glycero-3-phosphoethanolamine + H+ + tetradecenoate (n-C14:1)  (cytosol)
   Genes: 657317.3.peg.1595

149. Lysophospholipase L1 (2-acylglycerophosphoethanolamine, n-C16:0)
   1-Acyl-sn-glycero-3-phosphoethanolamine (n-C16:0) + H2O → sn-Glycero-3-phosphoethanolamine + H+ + Hexadecanoate (n-C16:0)  (cytosol)
   Genes: 657317.3.peg.1595

150. Lysophospholipase L1 (2-acylglycerophosphoethanolamine, n-C16:1)
   1-Acyl-sn-glycero-3-phosphoethanolamine (n-C16:1) + H2O → sn-Glycero-3-phosphoethanolamine + H+ + Hexadecenoate (n-C16:1)  (cytosol)
   Genes: 657317.3.peg.1595

151. Lysophospholipase L1 (2-acylglycerophosphoethanolamine, n-C18:0)
   1-Acyl-sn-glycero-3-phosphoethanolamine (n-C18:0) + H2O → sn-Glycero-3-phosphoethanolamine + H+ + octadecanoate (n-C18:0)  (cytosol)
   Genes: 657317.3.peg.1595

152. Lysophospholipase L1 (2-acylglycerophosphoethanolamine, n-C18:1)
   1-Acyl-sn-glycero-3-phosphoethanolamine (n-C18:1) + H2O → sn-Glycero-3-phosphoethanolamine + H+ + octadecenoate (n-C18:1)  (cytosol)
   Genes: 657317.3.peg.1595

153. Lysophospholipase L1 (2-acylglycerophosphoglycerol, n-C12:0)
   1-Acyl-sn-glycero-3-phosphoglycerol (n-C12:0) + H2O → laurate + Glycerophosphoglycerol + H+  (cytosol)
   Genes: 657317.3.peg.1595

154. Glycerophosphodiester phosphodiesterase (Glycerophosphoglycerol), EC 3.1.4.46
   Glycerophosphoglycerol + H2O → Glycerol 3-phosphate + Glycerol + H+  (cytosol)
   Genes: 657317.3.peg.3262

155. Lysophospholipase L1 (2-acylglycerophosphoglycerol, n-C14:0)
   1-Acyl-sn-glycero-3-phosphoglycerol (n-C14:0) + H2O → Glycerophosphoglycerol + H+ + tetradecanoate (n-C14:0)  (cytosol)
   Genes: 657317.3.peg.1595

156. Lysophospholipase L1 (2-acylglycerophosphoglycerol, n-C14:1)
   1-Acyl-sn-glycero-3-phosphoglycerol (n-C14:1) + H2O → Glycerophosphoglycerol + H+ + tetradecenoate (n-C14:1)  (cytosol)
   Genes: 657317.3.peg.1595

157. Lysophospholipase L1 (2-acylglycerophosphoglycerol, n-C16:0)
   1-Acyl-sn-glycero-3-phosphoglycerol (n-C16:0) + H2O → Glycerophosphoglycerol + H+ + Hexadecanoate (n-C16:0)  (cytosol)
   Genes: 657317.3.peg.1595

158. Lysophospholipase L1 (2-acylglycerophosphoglycerol, n-C16:1)
   1-Acyl-sn-glycero-3-phosphoglycerol (n-C16:1) + H2O → Glycerophosphoglycerol + H+ + Hexadecenoate (n-C16:1)  (cytosol)
   Genes: 657317.3.peg.1595

159. Lysophospholipase L1 (2-acylglycerophosphoglycerol, n-C18:0)
   1-Acyl-sn-glycero-3-phosphoglycerol (n-C18:0) + H2O → Glycerophosphoglycerol + H+ + octadecanoate (n-C18:0)  (cytosol)
   Genes: 657317.3.peg.1595

160. Lysophospholipase L1 (2-acylglycerophosphoglycerol, n-C18:1)
   1-Acyl-sn-glycero-3-phosphoglycerol (n-C18:1) + H2O → Glycerophosphoglycerol + H+ + octadecenoate (n-C18:1)  (cytosol)
   Genes: 657317.3.peg.1595

161. Lysophospholipase L2 (2-acylglycerophosphotidate, n-C12:0), EC 3.1.1.5
   2-dodecanoyl-sn-glycerol 3-phosphate + H2O → laurate + Glycerol 3-phosphate + 2 H+  (cytosol)
   Genes: 657317.3.peg.1595

162. Lysophospholipase L2 (2-acylglycerophosphotidate, n-C14:0), EC 3.1.1.5
   2-tetradecanoyl-sn-glycerol 3-phosphate + H2O → Glycerol 3-phosphate + 2 H+ + tetradecanoate (n-C14:0)  (cytosol)
   Genes: 657317.3.peg.1595

163. Lysophospholipase L2 (2-acylglycerophosphotidate, n-C14:1), EC 3.1.1.5
   2-tetradec-7-enoyl-sn-glycerol 3-phosphate + H2O → Glycerol 3-phosphate + 2 H+ + tetradecenoate (n-C14:1)  (cytosol)
   Genes: 657317.3.peg.1595

164. Lysophospholipase L2 (2-acylglycerophosphotidate, n-C16:0), EC 3.1.1.5
   2-hexadecanoyl-sn-glycerol 3-phosphate + H2O → Glycerol 3-phosphate + 2 H+ + Hexadecanoate (n-C16:0)  (cytosol)
   Genes: 657317.3.peg.1595

165. Lysophospholipase L2 (2-acylglycerophosphotidate, n-C16:1)
   2-hexadec-9-enoyl-sn-glycerol 3-phosphate + H2O → Glycerol 3-phosphate + 2 H+ + Hexadecenoate (n-C16:1)  (cytosol)
   Genes: 657317.3.peg.1595

166. Lysophospholipase L2 (2-acylglycerophosphotidate, n-C18:0), EC 3.1.1.5
   2-octadecanoyl-sn-glycerol 3-phosphate + H2O → Glycerol 3-phosphate + 2 H+ + octadecanoate (n-C18:0)  (cytosol)
   Genes: 657317.3.peg.1595

167. Lysophospholipase L2 (2-acylglycerophosphotidate, n-C18:1)
   2-octadec-11-enoyl-sn-glycerol 3-phosphate + H2O → Glycerol 3-phosphate + 2 H+ + octadecenoate (n-C18:1)  (cytosol)
   Genes: 657317.3.peg.1595

168. Lysophospholipase L2 (2-acylglycerophosphoethanolamine, n-C12:0)
   2-Acyl-sn-glycero-3-phosphoethanolamine (n-C12:0) + H2O → laurate + sn-Glycero-3-phosphoethanolamine + H+  (cytosol)
   Genes: 657317.3.peg.1595

169. Lysophospholipase L2 (2-acylglycerophosphoethanolamine, n-C14:0)
   2-Acyl-sn-glycero-3-phosphoethanolamine (n-C14:0) + H2O → sn-Glycero-3-phosphoethanolamine + H+ + tetradecanoate (n-C14:0)  (cytosol)
   Genes: 657317.3.peg.1595

170. Lysophospholipase L2 (2-acylglycerophosphoethanolamine, n-C14:1)
   2-Acyl-sn-glycero-3-phosphoethanolamine (n-C14:1) + H2O → sn-Glycero-3-phosphoethanolamine + H+ + tetradecenoate (n-C14:1)  (cytosol)
   Genes: 657317.3.peg.1595

171. Lysophospholipase L2 (2-acylglycerophosphoethanolamine, n-C16:0), EC 3.1.1.5
   2-Acyl-sn-glycero-3-phosphoethanolamine (n-C16:0) + H2O → sn-Glycero-3-phosphoethanolamine + H+ + Hexadecanoate (n-C16:0)  (cytosol)
   Genes: 657317.3.peg.1595

172. Lysophospholipase L2 (2-acylglycerophosphoethanolamine, n-C16:1)
   2-Acyl-sn-glycero-3-phosphoethanolamine (n-C16:1) + H2O → sn-Glycero-3-phosphoethanolamine + H+ + Hexadecenoate (n-C16:1)  (cytosol)
   Genes: 657317.3.peg.1595

173. Lysophospholipase L2 (2-acylglycerophosphoethanolamine, n-C18:0), EC 3.1.1.5
   2-Acyl-sn-glycero-3-phosphoethanolamine (n-C18:0) + H2O → sn-Glycero-3-phosphoethanolamine + H+ + octadecanoate (n-C18:0)  (cytosol)
   Genes: 657317.3.peg.1595

174. Lysophospholipase L2 (2-acylglycerophosphoethanolamine, n-C18:1)
   2-Acyl-sn-glycero-3-phosphoethanolamine (n-C18:1) + H2O → sn-Glycero-3-phosphoethanolamine + H+ + octadecenoate (n-C18:1)  (cytosol)
   Genes: 657317.3.peg.1595

175. Lysophospholipase L2 (2-acylglycerophosphoglycerol, n-C12:0)
   2-Acyl-sn-glycero-3-phosphoglycerol (n-C12:0) + H2O → laurate + Glycerophosphoglycerol + H+  (cytosol)
   Genes: 657317.3.peg.1595

176. Lysophospholipase L2 (2-acylglycerophosphoglycerol, n-C14:0)
   2-Acyl-sn-glycero-3-phosphoglycerol (n-C14:0) + H2O → Glycerophosphoglycerol + H+ + tetradecanoate (n-C14:0)  (cytosol)
   Genes: 657317.3.peg.1595

177. Lysophospholipase L2 (2-acylglycerophosphoglycerol, n-C14:1)
   2-Acyl-sn-glycero-3-phosphoglycerol (n-C14:1) + H2O → Glycerophosphoglycerol + H+ + tetradecenoate (n-C14:1)  (cytosol)
   Genes: 657317.3.peg.1595

178. Lysophospholipase L2 (2-acylglycerophosphoglycerol, n-C16:0)
   2-Acyl-sn-glycero-3-phosphoglycerol (n-C16:0) + H2O → Glycerophosphoglycerol + H+ + Hexadecanoate (n-C16:0)  (cytosol)
   Genes: 657317.3.peg.1595

179. Lysophospholipase L2 (2-acylglycerophosphoglycerol, n-C16:1)
   2-Acyl-sn-glycero-3-phosphoglycerol (n-C16:1) + H2O → Glycerophosphoglycerol + H+ + Hexadecenoate (n-C16:1)  (cytosol)
   Genes: 657317.3.peg.1595

180. Lysophospholipase L2 (2-acylglycerophosphoglycerol, n-C18:0)
   2-Acyl-sn-glycero-3-phosphoglycerol (n-C18:0) + H2O → Glycerophosphoglycerol + H+ + octadecanoate (n-C18:0)  (cytosol)
   Genes: 657317.3.peg.1595

181. Lysophospholipase L2 (2-acylglycerophosphoglycerol, n-C18:1)
   2-Acyl-sn-glycero-3-phosphoglycerol (n-C18:1) + H2O → Glycerophosphoglycerol + H+ + octadecenoate (n-C18:1)  (cytosol)
   Genes: 657317.3.peg.1595